Homo sapiens (matthiaskoenig/cy3sbml): Folate Metabolism
Organism: Homo sapiens
14 reactions and 6 genes.

1. 5 10 methylenetetrahydrofolatereductase  NADPH (MTHFR3), EC 1.5.1.20
   2 H+ + 5,10-Methylenetetrahydrofolate + NADPH → 5-Methyltetrahydrofolate + NADP+  (cytosol)
   Genes: MTHFR

2. Methylenetetrahydrofolate dehydrogenase  NADP   mitochondrial (MTHFDm), EC 1.5.1.5
   5,10-Methylenetetrahydrofolate + NADP+ ⇌ 5,10-Methenyltetrahydrofolate + NADPH  (mitochondria)
   Genes: MTHFD2 or MTHFD1L

3. Methylenetetrahydrofolate dehydrogenase (NAD), mitochondrial (MTHFD2m), EC 1.5.1.15
   5,10-Methylenetetrahydrofolate + NAD+ ⇌ 5,10-Methenyltetrahydrofolate + NADH  (mitochondria)
   Genes: MTHFD2

4. Methenyltetrahydrifikate cyclohydrolase  mitochondrial (MTHFCm), EC 1.5.1.15, 3.5.4.9
   H2O + 5,10-Methenyltetrahydrofolate ⇌ 10-Formyltetrahydrofolate + H+  (mitochondria)
   Genes: MTHFD2 or MTHFD1L

5. Folylpolyglutamate synthetase (10fthf), mitochondrial (FPGS7m)
   10-Formyltetrahydrofolate + 4 ATP + 4 L-Glutamate → 10fthf5glu c + 4 ADP + 4 H+ + 4 Phosphate  (mitochondria)
   Genes: FPGS

6. Folylpolyglutamate synthetase (10fthf), mitochondrial (FPGS8m)
   10fthf5glu c + ATP + L-Glutamate → 10fthf6glu c + ADP + H+ + Phosphate  (mitochondria)
   Genes: FPGS

7. Folylpolyglutamate synthetase (10fthf), mitochondrial (FPGS9m)
   10fthf6glu c + ATP + L-Glutamate → 10fthf7glu c + ADP + H+ + Phosphate  (mitochondria)
   Genes: FPGS

8. Methylenetetrahydrofolate dehydrogenase (NADP) (MTHFD), EC 1.5.1.5
   5,10-Methylenetetrahydrofolate + NADP+ ⇌ 5,10-Methenyltetrahydrofolate + NADPH  (cytosol)
   Genes: MTHFD1

9. Methenyltetrahydrofolate cyclohydrolase (MTHFC), EC 1.5.1.15, 3.5.4.9
   H2O + 5,10-Methenyltetrahydrofolate ⇌ 10-Formyltetrahydrofolate + H+  (cytosol)
   Genes: MTHFD1

10. GGH  10FTHF7GLUl (GGH_10FTHF7GLUl)
   10fthf7glu c + H2O → 10fthf6glu c + L-Glutamate  (lysosome)
   Genes: GGH

11. GGH  10FTHF6GLUl (GGH_10FTHF6GLUl)
   10fthf6glu c + H2O → 10fthf5glu c + L-Glutamate  (lysosome)
   Genes: GGH

12. GGH  10FTHF5GLUl (GGH_10FTHF5GLUl)
   10fthf5glu c + 4 H2O → 10-Formyltetrahydrofolate + 4 L-Glutamate  (lysosome)
   Genes: GGH

13. Formate-tetrahydrofolate ligase (FTHFLi), EC 6.3.4.3
   ATP + Formate + 5,6,7,8-Tetrahydrofolate → 10-Formyltetrahydrofolate + ADP + Phosphate  (cytosol)
   Genes: MTHFD1

14. Folylpolyglutamate synthetase (10fthf) (FPGS9)
   10fthf6glu c + ATP + L-Glutamate → 10fthf7glu c + ADP + H+ + Phosphate  (cytosol)
   Genes: FPGS

Genes: MTHFR, MTHFD2, MTHFD1L, MTHFD1, GGH, FPGS